One subsystem of Gut microbiome atlas model msp_0222, a genome-scale metabolic model of [Clostridium] sp. CAG:354 28 25 (metagenomic species pangenome msp_0222): 12 reactions.
The model file names no subsystems; reactions are grouped by the subsystem or pathway that their identifiers have in BiGG, VMH, KEGG or MetaCyc, so a group may be only a fragment of its pathway.

- NADH + H+ + Dihydrofolate => NAD + Tetrahydrofolate in the cytosol. 5,6,7,8-Tetrahydrofolate:NAD+ oxidoreductase (EC 1.5.1.3), no gene assigned.
- ATP + Formate + Tetrahydrofolate => ADP + Phosphate + 10-Formyltetrahydrofolate in the cytosol. Formate:tetrahydrofolate ligase (ADP-forming) (EC 3.5.4.9, 6.3.4.3), no gene assigned.
- H2O + 5-10-Methenyltetrahydrofolate <=> H+ + 10-Formyltetrahydrofolate in the cytosol. 5,10-Methenyltetrahydrofolate 5-hydrolase(decyclizing) (EC 3.5.4.9, 6.3.4.3), no gene assigned.
- 10-Formyltetrahydrofolate + L-Methionyl-tRNA => H+ + Tetrahydrofolate + N-Formylmethionyl-tRNA in the cytosol. 10-Formyltetrahydrofolate:L-methionyl-tRNA N-formyltransferase (EC 2.1.2.9), no gene assigned.
- 2 NADP + Tetrahydrofolate => 2 NADPH + 2 H+ + Folate in the cytosol. dihydrofolate reductase (EC 1.5.1.3), no gene assigned.
- 2 NAD + Tetrahydrofolate <=> 2 NADH + 2 H+ + Folate in the cytosol. 5,6,7,8-Tetrahydrofolate:NAD+ oxidoreductase (EC 1.5.1.3), no gene assigned.
- NADPH + H+ + Dihydrofolate => NADP + Tetrahydrofolate in the cytosol. 5,6,7,8-Tetrahydrofolate:NADP+ oxidoreductase (EC 1.5.1.3), no gene assigned.
- NADP + 5-10-Methylenetetrahydrofolate <=> NADPH + 5-10-Methenyltetrahydrofolate in the cytosol. 5,10-methylenetetrahydrofolate:NADP+ oxidoreductase (EC 1.5.1.5), no gene assigned.
- H2O + 5-10-Methenyltetrahydrofolate + GAR => 2 H+ + Tetrahydrofolate + N-Formyl-GAR in the cytosol. rxn03005 (EC 2.1.2.2), no gene assigned.
- NAD + Dihydrofolate => NADH + H+ + Folate in the cytosol. Dihydrofolate:NAD+ oxidoreductase (EC 1.5.1.3), no gene assigned.
- NADP + Dihydrofolate => NADPH + H+ + Folate in the cytosol. Dihydrofolate:NADP+ oxidoreductase (EC 1.5.1.3), no gene assigned.
- NADH + H+ + 5-10-Methylenetetrahydrofolate => NAD + 5-Methyltetrahydrofolate in the cytosol. 5-methyltetrahydrofolate:NAD+ oxidoreductase (EC 1.5.1.20), no gene assigned.

Subsystem: One carbon pool by folate